NAD metabolism in Oscillibacter sp KLE 1728
Subsystem of AGORA2 Oscillibacter sp KLE 1728, a genome-scale metabolic model of Oscillibacter sp KLE 1728, version 2.01. It holds 11 reactions and 14 genes.
Reactions are grouped by the subsystem they have in other AGORA2 strains.

1. NAD Kinase (NADK), EC 2.7.1.23
   ATP + NAD+ → ADP + H+ + NADP+  (cytoplasm)
   Genes: HMPREF1545_RS06895

2. NAD kinase (dTTP) (NADK2), EC 2.7.1.23
   dTTP + NAD+ → dTDP + H+ + NADP+  (cytoplasm)
   Genes: HMPREF1545_RS06895

3. Purine-Nucleoside Phosphorylase (PNP), EC 2.4.2.-, 2.4.2.1
   phosphate + N-Ribosylnicotinamide ⇌ H+ + Nicotinamide + alpha-D-Ribose 1-phosphate  (cytoplasm)
   Genes: HMPREF1545_RS19105 or HMPREF1545_RS03580 or HMPREF1545_RS00180 or HMPREF1545_RS18405 or HMPREF1545_RS17155 or HMPREF1545_RS04845

4. nicotinamidase (NNAM), EC 3.5.1.19
   H2O + Nicotinamide → Nicotinate + Ammonium  (cytoplasm)
   Genes: HMPREF1545_RS17945 or HMPREF1545_RS06570

5. NAPRTase (NAPRT), EC 2.4.2.11
   H+ + Nicotinate + 5-Phospho-alpha-D-ribose 1-diphosphate → Nicotinate D-ribonucleotide + Diphosphate  (cytoplasm)
   Genes: HMPREF1545_RS15250

6. Nicotinate-Nucleotide Adenylyltransferase (NNATr), EC 2.7.7.1, 2.7.7.18
   ATP + H+ + Nicotinate D-ribonucleotide → Deamino-NAD+ + Diphosphate  (cytoplasm)
   Genes: HMPREF1545_RS18645

7. NAD synthase (nh3) (NADS1), EC 6.3.1.5, 6.3.5.1
   ATP + Deamino-NAD+ + Ammonium → AMP + H+ + NAD+ + Diphosphate  (cytoplasm)
   Genes: HMPREF1545_RS16095

8. NAD Synthase (Glutamine-Hydrolysing) (NADS2), EC 6.3.5.1
   ATP + Deamino-NAD+ + L-glutamine + H2O → AMP + L-glutamate + H+ + NAD+ + Diphosphate  (cytoplasm)
   Genes: HMPREF1545_RS16095

9. Nicotinate-nucleotide dimethylbenzimidazole phosphoribosyltransferase (NNDMBRT), EC 2.4.2.21
   5,6-Dimethylbenzimidazole + Nicotinate D-ribonucleotide → N1-(5-Phospho-alpha-D-ribosyl)-5,6-dimethylbenzimidazole + H+ + Nicotinate  (cytoplasm)
   Genes: HMPREF1545_RS06175

10. nucleotide phosphatase (NP1_r), EC 2.4.2.1
   H+ + Nicotinate + alpha-D-Ribose 1-phosphate ⇌ Nicotinate D-ribonucleoside + phosphate  (cytoplasm)
   Genes: HMPREF1545_RS19105 or HMPREF1545_RS18405 or HMPREF1545_RS17155 or HMPREF1545_RS04845 or HMPREF1545_RS00180 or HMPREF1545_RS03580

11. Nicotinate D-Ribonucleotide Phosphohydrolase (NT5C), EC 3.1.3.-, 3.1.3.5
   H2O + Nicotinate D-ribonucleotide → Nicotinate D-ribonucleoside + phosphate  (cytoplasm)
   Genes: HMPREF1545_RS03800

Genes: HMPREF1545_RS06895, HMPREF1545_RS16095, HMPREF1545_RS15250, HMPREF1545_RS17945, HMPREF1545_RS06570, HMPREF1545_RS18645, HMPREF1545_RS06175, HMPREF1545_RS19105, HMPREF1545_RS18405, HMPREF1545_RS17155, HMPREF1545_RS04845, HMPREF1545_RS00180, HMPREF1545_RS03580, HMPREF1545_RS03800